Pathway: Taurine and hypotaurine metabolism - Vibrio parahaemolyticus RIMD 2210633
KEGG pathway vpa00430
Organism: Vibrio parahaemolyticus RIMD 2210633 (Prokaryotes > Bacteria > other Gammaproteobacteria > Vibrio)
Derived from the reference map by orthology, which does not show that the pathway is active here.
Class: Metabolism > Metabolism of other amino acids

## Phosphate acetyltransferase-acetate kinase pathway, acetyl-CoA => acetate (module M00579, complete in this genome)
1) Acetyl-CoA <=> Acetyl phosphate. Acetyl-CoA + Orthophosphate <=> CoA + Acetyl phosphate (R00230, EC 2.3.1.8). Catalysed by phosphate acetyltransferase: VP2083.
2) Acetyl phosphate <=> Acetate. ATP + Acetate <=> ADP + Acetyl phosphate (R00315, EC 2.7.2.1). Catalysed by acetate kinase: VP2082, VPA0611.

## Further reactions
* L-Glutamate => 2-Oxoglutarate. L-Glutamate + NAD+ + H2O <=> 2-Oxoglutarate + Ammonia + NADH + H+ (R00243, EC 1.4.1.2). Catalysed by glutamate dehydrogenase: VP1602.
* Taurine => 5-L-Glutamyl-taurine. (5-L-Glutamyl)-peptide + Taurine <=> Peptide + 5-L-Glutamyl-taurine (R01687, EC 2.3.2.2). Catalysed by gamma-glutamyltranspeptidase / glutathione hydrolase: VP3011.
* L-Alanine <=> Pyruvate. L-Alanine + NAD+ + H2O <=> Pyruvate + Ammonia + NADH + H+ (R00396, EC 1.4.1.1). Catalysed by alanine dehydrogenase: VP1103.

## Modules complete in this genome
* Phosphate acetyltransferase-acetate kinase pathway, acetyl-CoA => acetate (M00579)
